One subsystem of SRR9220658.asm1 (Gibbons-Lab/2021_microbiome_course_data), a genome-scale metabolic model of an organism or community that the file does not name: 4 reactions and 3 genes.
The model file names no subsystems; reactions are grouped by the subsystem or pathway that their identifiers have in BiGG, VMH, KEGG or MetaCyc, so a group may be only a fragment of its pathway.

reaction | equation | compartment | EC | gene rule | PMID
Dehydrogluconokinase | 2-Dehydro-D-gluconate + ATP + 2 H+ → 6-Phospho-2-dehydro-D-gluconate + ADP | cytosol | 2.7.1.13 | k141_82_87 | -
Phosphogluconate 2 dehydrogenase | 6-Phospho-2-dehydro-D-gluconate + NADPH ⇌ 6-Phospho-D-gluconate + 2 H+ + NADP+ | cytosol | 1.1.1.43 | k141_39_8 | -
Gluconate 2 dehydrogenase  periplasm | D-Gluconate [periplasm] + Ubiquinone-8 [cytosol] ⇌ 2-Dehydro-D-gluconate [periplasm] + Ubiquinol-8 [cytosol] | several | - | - | -
PDH2 | CoA + FMN C17H19N4O9P + H+ + Pyruvate → Acetyl-CoA + CO2 + Reduced FMN | cytosol | - | k141_27_86 | -

Subsystem: Glycolysis